# De Novo Triacylglycerol Biosynthesis TG(22:0/12:0/14:0) (SMP0108414, PW109456)

Organism: Bos taurus
Category: Metabolic
Propagated by homology from PW027384

## Reactions and transport
1. NADH + Dihydroxyacetone phosphate + Hydrogen Ion => NAD + Glycerol 3-phosphate; enzyme: Glycerol-3-phosphate dehydrogenase [NAD(+)], cytoplasmic (GPD1)
2. Docosanoyl-CoA + Glycerol 3-phosphate => Coenzyme A + LPA(22:0/0:0); enzyme: Dihydroxyacetone phosphate acyltransferase (GNPAT)
3. Transport: LPA(22:0/0:0) [Mitochondrial Outer Membrane] => LPA(22:0/0:0) [Endoplasmic Reticulum Membrane]
4. Lauroyl-CoA + LPA(22:0/0:0) => Coenzyme A + PA(22:0/12:0); enzyme: 1-acyl-sn-glycerol-3-phosphate acyltransferase alpha (AGPAT1)
5. Water + PA(22:0/12:0) => DG(22:0/12:0/0:0) + Phosphate; enzyme: Lipin 1 (LPIN1)
6. DG(22:0/12:0/0:0) + Tetradecanoyl-CoA => Coenzyme A + TG(22:0/12:0/14:0); enzyme: Diacylglycerol O-acyltransferase 1 (DGAT1)

## Linked pathways
Glycolysis via Dihydroxyacetone phosphate

## Proteins
Glycerol-3-phosphate dehydrogenase [NAD(+)], cytoplasmic (GPD1, Q5EA88); Dihydroxyacetone phosphate acyltransferase (GNPAT, A4IF87); Lipin 1 (LPIN1, E1BPE8); Diacylglycerol O-acyltransferase 1 (DGAT1, Q8MK44); 1-acyl-sn-glycerol-3-phosphate acyltransferase alpha (AGPAT1, Q95JH2)

## Metabolites
Coenzyme A; DG(22:0/12:0/0:0); Dihydroxyacetone phosphate; Docosanoyl-CoA; Glycerol 3-phosphate; Hydrogen Ion; LPA(22:0/0:0); Lauroyl-CoA; NAD; NADH; PA(22:0/12:0); Phosphate; TG(22:0/12:0/14:0); Tetradecanoyl-CoA; Water

## Description
A triglyceride (TG, triacylglycerol, TAG, or triacylglyceride) is an ester derived from glycerol and three fatty acids. Triglycerides are the main constituents of body fat in humans and other animals, as well as vegetable fat. They are also present in the blood to enable the bidirectional transference of adipose fat and blood glucose from the liver, and are a major component of human skin oils (Wikipedia). De novo biosynthesis of triglycerides is also known as the phosphatidic acid pathway, and it is mainly associated with the liver and adipose tissue. All membrane-localized enzymes are coloured dark green in the image. First, dihydroxyacetone phosphate (or glycerone phosphate) from glycolysis is used by the cytosolic enzyme glycerol-3-phosphate dehydrogenase [NAD(+)] to synthesize sn-glycerol 3-phosphate. Second, the mitochondrial outer membrane enzyme glycerol-3-phosphate acyltransferase esterifies an acyl-group to the sn-1 position of sn-glycerol 3-phosphate to form 1-acyl-sn-glycerol 3-phosphate (lysophosphatidic acid or LPA). The next three steps are localized to the endoplasmic reticulum membrane. The enzyme 1-acyl-sn-glycerol-3-phosphate acyltransferase converts LPA into phosphatidic acid (1,2-diacyl-sn-glycerol 3-phosphate) by esterifying an acyl-group to the sn-2 position of the glycerol backbone. Next, magnesium-dependent phosphatidate phosphatase catalyzes the conversion of phosphatidic acid into diacylglycerol. Last, the enzyme diacylglycerol O-acyltransferase synthesizes triacylglycerol from diacylglycerol and a fatty acyl-CoA.

## References
PMID 8944226